Drug metabolism in Campylobacter coli 2680
Subsystem of AGORA2 Campylobacter coli 2680, a genome-scale metabolic model of Campylobacter coli 2680, version 2.01. It holds 4 reactions and 2 genes.

reaction | equation | compartment | EC | gene rule | PMID
Chloramphenicol Microbiota nitroreduction | Chloramphenicol + H+ + NADPH <=> H2O + NADP+ + Nitrosochloramphenicol | cytosol | - | 887317.3.642.peg or 887317.3.643.peg | -
Cytochrome Cbb3 oxidase (Ubiquinol), periplasmatic | 4 H+ [cytosol] + 0.5 O2 [cytosol] + Ubiquinol-8 [cytosol] => H2O [cytosol] + 4 H+ [periplasm] + Ubiquinone-8 [cytosol] | several | - | - | -
Clonazepam Microbiota nitroreduction | Clonazepam + 3 H+ + 3 NADPH <=> 7-Aminoclonazepam + 2 H2O + 3 NADP+ | cytosol | - | 887317.3.642.peg or 887317.3.643.peg | -
Nitrazepam Microbiota nitroreduction | 3 H+ + 3 NADPH + Nitrazepam, Benzalin, Neozepam <=> 7-Amino Nitrozepam + 2 H2O + 3 NADP+ | cytosol | - | 887317.3.642.peg or 887317.3.643.peg | -